# Cardiolipin Biosynthesis CL(8:0/12:0/i-17:0/i-24:0) (SMP0227456)

Organism: Homo sapiens
Category: Metabolite Pathway / Metabolic

## Description
Cardiolipin (CL) is an important component of the inner mitochondrial membrane where it constitutes about 20% of the total lipid composition. It is essential for the optimal function of numerous enzymes that are involved in mitochondrial energy metabolism (Wikipedia). Cardiolipin biosynthesis occurs mainly in the mitochondria, but there also exists an alternative synthesis route for CDP-diacylglycerol that takes place in the endoplasmic reticulum. This second route may supplement this pathway. All membrane-localized enzymes are coloured dark green in the image. First, dihydroxyacetone phosphate (or glycerone phosphate) from glycolysis is used by the cytosolic enzyme glycerol-3-phosphate dehydrogenase [NAD(+)] to synthesize sn-glycerol 3-phosphate. Second, the mitochondrial outer membrane enzyme glycerol-3-phosphate acyltransferase esterifies an acyl-group to the sn-1 position of sn-glycerol 3-phosphate to form 1-acyl-sn-glycerol 3-phosphate (lysophosphatidic acid or LPA). Third, the enzyme 1-acyl-sn-glycerol-3-phosphate acyltransferase converts LPA into phosphatidic acid (PA or 1,2-diacyl-sn-glycerol 3-phosphate) by esterifying an acyl-group to the sn-2 position of the glycerol backbone. PA is then transferred to the inner mitochondrial membrane to continue cardiolipin synthesis. Fourth, magnesium-dependent phosphatidate cytidylyltransferase catalyzes the conversion of PA into CDP-diacylglycerol. Fifth, CDP-diacylglycerol--glycerol-3-phosphate 3-phosphatidyltransferase synthesizes phosphatidylglycerophosphate (PGP). Sixth, phosphatidylglycerophosphatase and protein-tyrosine phosphatase dephosphorylates PGP to form phosphatidylglycerol (PG). Last, cardiolipin synthase catalyzes the synthesis of cardiolipin by transferring a phosphatidyl group from a second CDP-diacylglycerol to PG. It requires a divalent metal cation cofactor.

## Reactions among these elements
1. Dihydroxyacetone phosphate + NADH => Glycerol 3-phosphate + NAD; catalysed by Glycerol-3-phosphate dehydrogenase [NAD(+)], cytoplasmic (GPD1)
2. Octanoyl-CoA + Glycerol 3-phosphate => Coenzyme A + LysoPA(8:0/0:0); catalysed by Glycerol-3-phosphate acyltransferase (GPAM)
3. LysoPA(8:0/0:0) + Lauroyl-CoA => Coenzyme A + PA(8:0/12:0); catalysed by 1-Acyl-sn-glycerol-3-phosphate acyltransferase epsilon

## Proteins
Glycerol-3-phosphate dehydrogenase [NAD(+)], cytoplasmic (GPD1, P21695); 1-Acyl-sn-glycerol-3-phosphate acyltransferase epsilon (AGPAT5, Q9NUQ2); Phosphatidate cytidylyltransferase 2 (CDS2, O95674); CDP-diacylglycerol--glycerol-3-phosphate 3-phosphatidyltransferase, mitochondrial (PGS1, Q32NB8); Phosphatidylglycerophosphatase and protein-tyrosine phosphatase 1 (PTPMT1, Q8WUK0); Cardiolipin synthase (CRLS1, Q9UJA2); Glycerol-3-phosphate acyltransferase

## Genes in the diagram
GPAM

## Metabolites
CDP-DG(i-17:0/i-24:0); Coenzyme A; Cytidine monophosphate; Cytidine triphosphate; Dihydroxyacetone phosphate; Glycerol 3-phosphate; Hydrogen Ion; Lauroyl-CoA; LysoPA(8:0/0:0); NAD; NADH; Octanoyl-CoA; PA(8:0/12:0); PG(16:0/16:0); Phosphate; Pyrophosphate; Water

## References
PMID 16678169, PMID 21173190, PMID 22409430, PMID 18238778, PMID 24549054, PMID 7772607, PMID 14702039, PMID 17974005